AGORA2 Salmonella enterica subsp enterica serovar Bareilly str 06 0784: Glyoxylate and dicarboxylate metabolism
Organism: Salmonella enterica subsp enterica serovar Bareilly str 06 0784
13 reactions and 37 genes.

1. 2-Hydroxy-3-oxoadipate glyoxylate-lyase (carboxylating)
   2-Hydroxy-3-oxoadipate + Carbon dioxide ⇌ 2-Oxoglutarate + glyoxylate + proton  (cytosol)
   Genes: B386_RS0121835 or WP_000116379.1

2. glyoxalate carboligase, EC 4.1.1.47
   2 glyoxylate + proton → 2-Hydroxy-3-oxopropanoate + Carbon dioxide  (cytosol)
   Genes: B386_RS0101600 or WP_001096865.1

3. hydroxypyruvate isomerase, EC 5.3.1.22
   3-hydroxypyruvate ⇌ 2-Hydroxy-3-oxopropanoate  (cytosol)
   Genes: B386_RS0101595 or B386_RS0112075 or WP_000943591.1

4. tartronate semialdehyde reductase irreversible
   2-Hydroxy-3-oxopropanoate + proton + Nicotinamide adenine dinucleotide - reduced → D-glycerate + Nicotinamide adenine dinucleotide  (cytosol)
   Genes: (WP_000765809.1 or B386_RS0101590 or B386_RS0107165 or WP_000178106.1) or (WP_000765809.1 or B386_RS0107165 or B386_RS0101590 or WP_000178106.1)

5. Glycerate Kinase, EC 2.7.1.165, 2.7.1.31
   ATP + D-glycerate → D-Glycerate 2-phosphate + ADP + proton  (cytosol)
   Genes: B386_RS0104480 or B386_RS0113170

6. tartronate semialdehyde reductase, NADP, EC 1.1.1.60
   2-Hydroxy-3-oxopropanoate + proton + Nicotinamide adenine dinucleotide phosphate - reduced ⇌ D-glycerate + Nicotinamide adenine dinucleotide phosphate  (cytosol)
   Genes: (WP_000765809.1 or B386_RS0107165 or B386_RS0101590 or WP_000178106.1) or (WP_000765809.1 or WP_000178106.1 or B386_RS0107165 or B386_RS0101590)

7. Glyoxylate Oxidase
   glyoxylate + Water + Nicotinamide adenine dinucleotide → 2 proton + Nicotinamide adenine dinucleotide - reduced + oxalate(2-)  (cytosol)
   Genes: B386_RS0106565 or WP_000183988.1 or WP_001097689.1 or WP_001075642.1 or WP_000153505.1

8. Glyoxylate synthase, reversible, EC 2.3.3.9
   Coenzyme A + proton + L-malate ⇌ Acetyl-CoA + glyoxylate + Water  (cytosol)
   Genes: 1212554.4.4516_44.peg

9. formamidase, EC 3.5.1.49
   Formamide + Water → Formate + Ammonium  (cytosol)

10. Formate Dehydrogenase, EC 1.2.1.2
   Formate + Nicotinamide adenine dinucleotide → Carbon dioxide + Nicotinamide adenine dinucleotide - reduced  (cytosol)
   Genes: B386_RS0103300 or (B386_RS0103315 or B386_RS0103310) or B386_RS0103305 or (B386_RS0111320 or B386_RS0111325) or B386_RS0111335 or B386_RS0111330 or B386_RS0111315

11. lacaldehyde reductase (S-propane-1,2-diol forming), EC 1.1.1.77
   proton + (S)-lactaldehyde + Nicotinamide adenine dinucleotide - reduced ⇌ (S)-propane-1,2-diol + Nicotinamide adenine dinucleotide  (cytosol)
   Genes: (B386_RS0118840 or WP_000013574.1 or WP_000009258.1) or (WP_000013574.1 or WP_000009258.1 or B386_RS0118840)

12. Phosphoglycolate Phosphatase, EC 3.1.3.18
   2-phosphonatoglycolate(3-) + Water → glycolate + hydrogenphosphate  (cytosol)
   Genes: B386_RS0108170 or WP_000359657.1

13. L(+)-tartrate dehydratase, EC 4.2.1.32
   L-tartrate → Water + Oxaloacetate  (cytosol)
   Genes: B386_RS0115600 or (B386_RS0115595 or B386_RS0118460 or B386_RS24035)